C3R12 (sirno/niche_expansion_data): Amino acids and related molecules
Organism: an organism or community that the file does not name
5 reactions and 1 gene.
The model file names no subsystems; reactions are grouped by the subsystem or pathway that their identifiers have in BiGG, VMH, KEGG or MetaCyc, so a group may be only a fragment of its pathway.

- L-Cysteate → CO2 + Taurine in the cytosol. Sulfinoalanine decarboxylase (EC 4.1.1.15, 4.1.1.29), no gene assigned.
- Reduced thioredoxin + L methionine R oxide → H2O + L-Methionine + Oxidized thioredoxin in the cytosol. L methionine R oxide reductase  trdrd, encoded by SEED_fig_6666666_304729_peg_2227.
- Hydrogen peroxide + L-Methionine → H2O + L methionine R oxide in the cytosol. L methionine R oxide  H2O2, encoded by SEED_fig_6666666_304729_peg_2227.
- Hydrogen peroxide + L-Methionine → H2O + L Methionine S oxide in the cytosol. L methionine S oxide reductase  H2O2, encoded by SEED_fig_6666666_304729_peg_2227.
- Reduced thioredoxin + L Methionine S oxide → H2O + L-Methionine + Oxidized thioredoxin in the cytosol. L methionine S oxide reductase  trdrd (EC 1.8.4.13, 1.8.4.14), encoded by SEED_fig_6666666_304729_peg_2227.